A KEGG organism pathway
Organism: Leptotrichia sp. oral taxon 847 (Prokaryotes > Bacteria > Fusobacteriota > Leptotrichia)
Projected from a reference pathway through KEGG orthologs, so not all of it need apply to this organism.
Only part of this genome's gene assignments is listed here.

Genes:
- AXF11_00820: DNA ligase (NAD(+)) LigA [K01972; EC 6.5.1.2]
- AXF11_07525: replicative DNA helicase [K02314; EC 5.6.2.3]
- AXF11_07920: DNA primase [K02316; EC 2.7.7.101]
- AXF11_07955: DNA polymerase III subunit alpha [K02337; EC 2.7.7.7]
- AXF11_00120: DNA polymerase III subunit beta [K02338; EC 2.7.7.7]
- AXF11_02265: DNA polymerase III subunit delta [K02340; EC 2.7.7.7]
- AXF11_06900: ATPase [K02341; EC 2.7.7.7]
- AXF11_00395: DNA polymerase III subunit epsilon [K02342; EC 2.7.7.7]
- AXF11_07515: DNA polymerase III subunit gamma/tau [K02343; EC 2.7.7.7]
- AXF11_02335: single-stranded DNA-binding protein [K03111]
- AXF11_08530: single-stranded DNA-binding protein [K03111]
- AXF11_01905: hypothetical protein [K03470; EC 3.1.26.4]
- polC (AXF11_03275): DNA polymerase III subunit alpha [K03763; EC 2.7.7.7]

This pathway is DNA replication - Leptotrichia sp. oral taxon 847.
KEGG pathway lot03030
Class: Genetic Information Processing > Replication and repair
